One subsystem of Collinsella_aerofaciens (ChildrenGutMicrobialGEMs), a genome-scale metabolic model of Collinsella aerofaciens: 7 reactions.

1. Formate:NAD+ oxidoreductase, EC 1.2.1.2
   Formate + NAD -> CO2 + NADH  (cyrosol)

2. Glycerate NAD oxidoreductase, EC 1.1.1.60
   NAD + Glycerate <-> H+ + NADH + Tartronate semialdehyde  (cyrosol)

3. Glycerate NADP oxidoreductase, EC 1.1.1.60
   NADP + Glycerate <-> H+ + NADPH + Tartronate semialdehyde  (cyrosol)

4. 4-Hydroxy-2-oxoglutarate glyoxylate-lyase, EC 4.1.1.3
   4-Hydroxy-2-oxoglutarate <-> Glyoxalate + Pyruvate  (cyrosol)

5. 2-Phosphoglycolate phosphohydrolase, EC 3.1.3.18
   H2O + 2-Phosphoglycolate -> H+ + Phosphate + Glycolate  (cyrosol)

6. Glycolate:NAD+ oxidoreductase, EC 1.1.1.26
   NAD + Glycolate -> H+ + NADH + Glyoxalate  (cyrosol)
   Genes: unknown gene

7. glycolaldehyde:NAD+ oxidoreductase, EC 1.2.1.21
   H2O + NAD + Glycolaldehyde -> 2 H+ + NADH + Glycolate  (cyrosol)
   Genes: unknown gene

Subsystem: Glyoxylate and dicarboxylate metabolism